One subsystem of CL_bin_14_pep (JianfengLiu1/Biohydrogen_GEMs_iMeta), a genome-scale metabolic model of an organism or community that the file does not name: 5 reactions and 2 genes.
The model file names no subsystems; reactions are grouped by the subsystem or pathway that their identifiers have in BiGG, VMH, KEGG or MetaCyc, so a group may be only a fragment of its pathway.

1. Alpha-glucuronidase, de-branching xylan
   H2O + Xylan (4 backbone units, 1 glcur side chain) <=> D-Glucuronate + Xylotetraose  (cytosol)

2. Exo-xylosidase
   3 H2O + Xylotetraose <=> 4 D-Xylose  (cytosol)
   Genes: CL_bin_14_GM000555

3. Exo-xylosidase
   2 H2O + Xylotriose <=> 3 D-Xylose  (cytosol)
   Genes: CL_bin_14_GM000555

4. Exo-xylosidase
   H2O + Xylobiose <=> 2 D-Xylose  (cytosol)
   Genes: CL_bin_14_GM000555

5. Xylanase (endo-acting) (extracellular)
   H2O + Xylan (8 backbone units, 2 glcur side chain) => 2 Xylan (4 backbone units, 1 glcur side chain)  (extracellular space)
   Genes: CL_bin_14_GM001906

Genes: CL_bin_14_GM000555, CL_bin_14_GM001906

Subsystem: Xylan Metabolism